Pathway: Porphyrin metabolism - Francisella tularensis subsp. holarctica 425
KEGG pathway ftz00860
Organism: Francisella tularensis subsp. holarctica 425 (Prokaryotes > Bacteria > other Gammaproteobacteria > Francisella)
The steps and any description are KEGG's general ones. This genome's genes are matched to them by orthology.
Class: Metabolism > Metabolism of cofactors and vitamins

[Heme biosynthesis, plants and bacteria, glutamate => heme (module M00121, partly present)]
Step 1: L-Glutamate => L-Glutamyl-tRNA(Glu). tRNA(Glu) + L-Glutamate + ATP <=> L-Glutamyl-tRNA(Glu) + Diphosphate + AMP (R05578, EC 6.1.1.17). Catalysed by glutamyl-tRNA synthetase: gltX (CH68_229).
Step 2: L-Glutamyl-tRNA(Glu) => (S)-4-Amino-5-oxopentanoate. L-Glutamyl-tRNA(Glu) + NADPH + H+ <=> (S)-4-Amino-5-oxopentanoate + tRNA(Glu) + NADP+ (R04109, EC 1.2.1.70). Catalysed by glutamyl-tRNA reductase: hemA (CH68_1867).
Step 3: (S)-4-Amino-5-oxopentanoate => 5-Aminolevulinate. 5-Aminolevulinate <=> (S)-4-Amino-5-oxopentanoate (R02272, EC 5.4.3.8). Catalysed by glutamate-1-semialdehyde 2,1-aminomutase: hemL (CH68_1389).
Step 4: 5-Aminolevulinate => Porphobilinogen. 2 5-Aminolevulinate <=> Porphobilinogen + 2 H2O (R00036, EC 4.2.1.24). Catalysed by porphobilinogen synthase: CH68_1734.
Step 5: Porphobilinogen => Hydroxymethylbilane. 4 Porphobilinogen + H2O <=> Hydroxymethylbilane + 4 Ammonia (R00084, EC 2.5.1.61). Catalysed by hydroxymethylbilane synthase: hemC (CH68_144).
Step 6: Hydroxymethylbilane => Uroporphyrinogen III. Hydroxymethylbilane <=> Uroporphyrinogen III + H2O (R03165, EC 4.2.1.75). Catalysed by uroporphyrinogen-III synthase: CH68_706.
Step 7: Uroporphyrinogen III => Coproporphyrinogen III. Uroporphyrinogen III <=> Coproporphyrinogen III + 4 CO2 (R03197, EC 4.1.1.37). Catalysed by uroporphyrinogen decarboxylase: hemE (CH68_1966).
Step 8: Coproporphyrinogen III => Protoporphyrinogen IX. Coproporphyrinogen III + Oxygen <=> Protoporphyrinogen IX + 2 CO2 + 2 H2O (R03220, EC 1.3.3.3). Catalysed by coproporphyrinogen III oxidase: CH68_1096.
Step 9: Protoporphyrinogen IX => Protoporphyrin. Reaction R03222 or R09489 or R12605. No gene is listed for this step.
Step 10: Protoporphyrin => Heme. Protoporphyrin + Fe2+ <=> Heme + 2 H+ (R00310, EC 4.98.1.1). Catalysed by protoporphyrin/coproporphyrin ferrochelatase: hemH (CH68_887).

[Further reactions]
- Coproporphyrin III => Fe-coproporphyrin III. Fe-coproporphyrin III + 2 H+ <=> Coproporphyrin III + Fe2+ (R11329, EC 4.99.1.9). Catalysed by protoporphyrin/coproporphyrin ferrochelatase: hemH.
- Uroporphyrinogen I => Coproporphyrinogen I. Uroporphyrinogen I <=> Coproporphyrinogen I + 4 CO2 (R04972, EC 4.1.1.37). Catalysed by uroporphyrinogen decarboxylase: hemE.
- Fe2+ => Fe3+. Oxygen + 4 Fe2+ + 4 H+ <=> 4 Fe3+ + 2 H2O (R00078, EC 1.16.3.1). Catalysed by bacterioferritin: CH68_666.
- Heme => Heme O. Heme + H2O + trans,trans-Farnesyl diphosphate <=> Heme O + Diphosphate (R07411, EC 2.5.1.141). Catalysed by heme o synthase: cyoE (CH68_206).
